One subsystem of Path2Models BMID000000141792, a genome-scale metabolic model of Rhodococcus equi (strain 103S): 3 reactions and 10 genes.
The model assigns no subsystems; reactions are grouped by the KEGG pathway of their KEGG reaction, so a group may be only a fragment of its pathway. Arrows are two-way because the pipeline did not curate directions.

- chorismate(2-) ⇌ isochorismate(2-) in the intracellular. chorismate hydroxymutase (EC 5.4.4.2, 5.4.99.6), encoded by REQ_08130 or REQ_41120 or MetaCyc_GHKP_784_MONOMER or MetaCyc_GHKP_3977_MONOMER.
- H2O + isochorismate(2-) ⇌ 2,3-dihydroxy-2,3-dihydrobenzoate + pyruvate in the intracellular. Isochorismate pyruvate-hydrolase (EC 3.3.2.1), encoded by REQ_08100 or MetaCyc_GHKP_781_MONOMER or MetaCyc_GHKP_788_MONOMER or MetaCyc_GHKP_2442_MONOMER.
- H(+) + NADH(2-) + 2,3-dihydroxybenzoate ⇌ 2,3-dihydroxy-2,3-dihydrobenzoate + NAD(+) in the intracellular. 2,3-dihydro-2,3-dihydroxybenzoate:NAD+ oxidoreductase (EC 1.3.1.28), encoded by REQ_08120 or MetaCyc_GHKP_783_MONOMER.

Subsystem: Biosynthesis of siderophore group nonribosomal peptides